A KEGG organism pathway
Organism: Hydrogenophaga sp. BPS33 (Prokaryotes > Bacteria > Betaproteobacteria > Hydrogenophaga)
Projected from a reference pathway through KEGG orthologs, so not all of it need apply to this organism.

Reaction sequence 1 (genes listed for only part of it):
Step 1: Propanoyl-CoA => (S)-Methylmalonyl-CoA. ATP + Propanoyl-CoA + HCO3- <=> ADP + Orthophosphate + (S)-Methylmalonyl-CoA (R01859, EC 6.4.1.3). Catalysed by propionyl-CoA carboxylase alpha subunit: F9K07_13805; propionyl-CoA carboxylase beta subunit: F9K07_13800.
Step 2: (S)-Methylmalonyl-CoA <=> (R)-Methylmalonyl-CoA. Reaction R02765. No gene is listed for this step.
Step 3: (R)-Methylmalonyl-CoA <=> Succinyl-CoA (R00833, EC 5.4.99.2). Catalysed by methylmalonyl-CoA mutase: scpA (F9K07_13780); methylmalonyl-CoA mutase, N-terminal domain: F9K07_00545, F9K07_01795; methylmalonyl-CoA mutase, C-terminal domain: F9K07_00550, F9K07_01800.

Further reactions:
  Propanoyl-CoA <=> Propenoyl-CoA. Electron-transferring flavoprotein + Propanoyl-CoA <=> Reduced electron-transferring flavoprotein + Propenoyl-CoA (R04432, EC 1.3.8.1). Catalysed by butyryl-CoA dehydrogenase: F9K07_03930.
  Propenoyl-CoA <=> 3-Hydroxypropionyl-CoA. 3-Hydroxypropionyl-CoA <=> Propenoyl-CoA + H2O (R03045, EC 4.2.1.17). Catalysed by enoyl-CoA hydratase: F9K07_05585, F9K07_24065; 3-hydroxyacyl-CoA dehydrogenase / enoyl-CoA hydratase / 3-hydroxybutyryl-CoA epimerase: F9K07_03155, F9K07_13550.
  3-Oxopropanoate => Acetyl-CoA. 3-Oxopropanoate + CoA + NAD+ <=> Acetyl-CoA + CO2 + NADH + H+ (R00705, EC 1.2.1.18, 1.2.1.27). Catalysed by malonate-semialdehyde dehydrogenase (acetylating) / methylmalonate-semialdehyde dehydrogenase: F9K07_01720.
  3-Oxopropanoate => Acetyl-CoA. 3-Oxopropanoate + CoA + NADP+ <=> Acetyl-CoA + CO2 + NADPH + H+ (R00706, EC 1.2.1.18). Catalysed by malonate-semialdehyde dehydrogenase (acetylating) / methylmalonate-semialdehyde dehydrogenase: F9K07_01720.
  2-Methylcitrate => (Z)-But-2-ene-1,2,3-tricarboxylate. 2-Methylcitrate <=> (Z)-But-2-ene-1,2,3-tricarboxylate + H2O (R04424, EC 4.2.1.79). Catalysed by 2-methylcitrate dehydratase: F9K07_22940.
  2-Methyl-trans-aconitate <=> (Z)-But-2-ene-1,2,3-tricarboxylate (R11264, EC 5.3.3.-). Catalysed by 2-methylaconitate isomerase: F9K07_04370, F9K07_19215, F9K07_30605.
  (Z)-But-2-ene-1,2,3-tricarboxylate <=> (2S,3R)-3-Hydroxybutane-1,2,3-tricarboxylate. (2S,3R)-3-Hydroxybutane-1,2,3-tricarboxylate <=> (Z)-But-2-ene-1,2,3-tricarboxylate + H2O (R04425, EC 4.2.1.99). Catalysed by aconitate hydratase 2 / 2-methylisocitrate dehydratase: acnB (F9K07_09705); aconitate hydratase A / 2-methylisocitrate dehydratase: F9K07_09725.
  (2S,3R)-3-Hydroxybutane-1,2,3-tricarboxylate <=> Succinate. (2S,3R)-3-Hydroxybutane-1,2,3-tricarboxylate <=> Pyruvate + Succinate (R00409, EC 4.1.3.30). Catalysed by isocitrate/methylisocitrate lyase: aceA (F9K07_16680); methylisocitrate lyase: prpB (F9K07_30510).
  Propanoyl-CoA <=> Propionyladenylate. Propionyladenylate + CoA <=> AMP + Propanoyl-CoA (R00926, EC 6.2.1.1, 6.2.1.17). Catalysed by acetyl-CoA synthetase: F9K07_02610, acs (F9K07_16990), F9K07_23000; propionyl-CoA synthetase: F9K07_13270.
  Propionyladenylate <=> Propanoate. ATP + Propanoate <=> Diphosphate + Propionyladenylate (R01354, EC 6.2.1.1, 6.2.1.17). Catalysed by acetyl-CoA synthetase: F9K07_02610, acs, F9K07_23000; propionyl-CoA synthetase: F9K07_13270.
  Propanoate <=> Propanoyl-CoA. ATP + Propanoate + CoA <=> ADP + Orthophosphate + Propanoyl-CoA (R00920, EC 6.2.1.13). Catalysed by acetate---CoA ligase (ADP-forming): F9K07_04575, F9K07_05250, F9K07_06175, F9K07_06210, F9K07_06725, F9K07_07110, F9K07_22790.
  Enzyme N6-(dihydrolipoyl)lysine => Enzyme N6-(lipoyl)lysine. Enzyme N6-(dihydrolipoyl)lysine + NAD+ <=> Enzyme N6-(lipoyl)lysine + NADH + H+ (R07618, EC 1.8.1.4). Catalysed by dihydrolipoyl dehydrogenase: lpdA (F9K07_02830), lpdA (F9K07_13235), lpdA (F9K07_13290).
  Propenoyl-CoA => Propanoyl-CoA. Propanoyl-CoA + NADP+ <=> Propenoyl-CoA + NADPH + H+ (R00919, EC 1.3.1.-). Catalysed by acrylyl-CoA reductase (NADPH): F9K07_16305.
  3-Oxopropanoate <=> beta-Alanine. L-Alanine + 3-Oxopropanoate <=> Pyruvate + beta-Alanine (R00907, EC 2.6.1.18). Catalysed by beta-alanine--pyruvate transaminase: F9K07_07240, F9K07_27385.
  beta-Alanine <=> 3-Oxopropanoate. beta-Alanine + 2-Oxoglutarate <=> 3-Oxopropanoate + L-Glutamate (R00908, EC 2.6.1.19). Catalysed by 4-aminobutyrate aminotransferase: gabT (F9K07_01110), F9K07_03840.
  Acetyl-CoA => Malonyl-CoA. ATP + Acetyl-CoA + HCO3- <=> ADP + Orthophosphate + Malonyl-CoA (R00742, EC 6.4.1.2). Catalysed by acetyl-CoA carboxylase, biotin carboxylase subunit: F9K07_14635, accC (F9K07_24260); acetyl-CoA carboxylase carboxyl transferase subunit alpha: F9K07_18860; acetyl-CoA carboxylase carboxyl transferase subunit beta: F9K07_09600; acetyl-CoA carboxylase biotin carboxyl carrier protein: F9K07_13040, F9K07_14630, F9K07_24265.
  Malonyl-CoA => Acetyl-CoA. Malonyl-CoA <=> Acetyl-CoA + CO2 (R00233, EC 4.1.1.9). Catalysed by malonyl-CoA decarboxylase: F9K07_16800.
  (S)-Methylmalonate semialdehyde => Propanoyl-CoA. (S)-Methylmalonate semialdehyde + CoA + NAD+ <=> Propanoyl-CoA + CO2 + NADH + H+ (R00935, EC 1.2.1.27). Catalysed by malonate-semialdehyde dehydrogenase (acetylating) / methylmalonate-semialdehyde dehydrogenase: F9K07_01720.
  Succinate <=> Succinyl-CoA. ATP + Succinate + CoA <=> ADP + Orthophosphate + Succinyl-CoA (R00405, EC 6.2.1.5). Catalysed by succinyl-CoA synthetase alpha subunit: F9K07_04870, sucD (F9K07_28935); succinyl-CoA synthetase beta subunit: F9K07_04860, sucC (F9K07_28940).

Name of this pathway: Propanoate metabolism - Hydrogenophaga sp. BPS33
KEGG pathway hyn00640
Class: Metabolism > Carbohydrate metabolism
